Lactobacillus acetotolerans strain UBA4840 (Tjmoutinho/Lactobacillus): Cysteine and methionine metabolism
Organism: Lactobacillus acetotolerans
5 reactions and 5 genes.
The model file names no subsystems; reactions are grouped by the subsystem or pathway that their identifiers have in BiGG, VMH, KEGG or MetaCyc, so a group may be only a fragment of its pathway.

1. Methylthioadenosine methylthioribohydrolase, EC 3.2.2.16, 3.2.2.9
   H2O + 5-Methylthioadenosine <=> Adenine + 5-Methylthio-D-ribose  (cytosol)
   Genes: 1600_._18_._peg_._594 and 1600_._18_._peg_._594

2. S-Adenosyl-L-homocysteine homocysteinylribohydrolase, EC 3.2.2.9
   H2O + S-Adenosyl-homocysteine <=> Adenine + S-Ribosylhomocysteine  (cytosol)
   Genes: 1600_._18_._peg_._594 and 1600_._18_._peg_._594

3. ATP:S5-methyl-5-thio-D-ribose 1-phosphotransferase, EC 2.7.1.100
   ATP + 5-Methylthio-D-ribose <=> ADP + H+ + methylthioribose-1-phosphate  (cytosol)
   Genes: 1600_._18_._peg_._1105

4. ATP:L-methionine S-adenosyltransferase, EC 2.5.1.6
   H2O + ATP + L-Methionine => Phosphate + PPi + S-Adenosyl-L-methionine + H+  (cytosol)
   Genes: 1600_._18_._peg_._1239

5. 3-Mercaptolactate:NAD+ oxidoreductase, EC 1.1.1.27
   NAD + 3-Mercaptolactate <=> NADH + H+ + Mercaptopyruvate  (cytosol)
   Genes: 1600_._18_._peg_._441 or 1600_._18_._peg_._935